ecKmarx_batch (ecModels, model): Propanoate metabolism
Organism: an organism that the file does not name
23 reactions and 9 genes.

- 2-methylcitrate + 3 H+ → (Z)-but-2-ene-1,2,3-tricarboxylate + H2O in the mitochondrion. 2-Hydroxybutane-1,2,3-tricarboxylate hydro-lyase (EC 4.2.1.79), encoded by PDH1.
- (Z)-but-2-ene-1,2,3-tricarboxylate + H2O → pmet_r_0141_REV in the mitochondrion. (2S,3R)-3-Hydroxybutane-1,2,3-tricarboxylate hydro-lyase (reversible) (arm), encoded by ACO2a or ACO2b.
- 1.382e-10 prot_W0T2Z0 [cytoplasm] + pmet_r_0141_REV [mitochondrion] → (2S,3R)-3-hydroxybutane-1,2,3-tricarboxylic acid [mitochondrion] + 3 H+ [mitochondrion]. (2S,3R)-3-Hydroxybutane-1,2,3-tricarboxylate hydro-lyase (reversible) (No1), encoded by ACO2a.
- (2S,3R)-3-hydroxybutane-1,2,3-tricarboxylic acid → pyruvate + succinate in the mitochondrion. (2S,3R)-3-hydroxybutane-1,2,3-tricarboxylate pyruvate-lyase (succinate-forming) (EC 4.1.3.30), encoded by ICL1 or ICL2.
- pyruvate + succinate → (2S,3R)-3-hydroxybutane-1,2,3-tricarboxylic acid in the mitochondrion. (2S,3R)-3-hydroxybutane-1,2,3-tricarboxylate pyruvate-lyase (succinate-forming) (reversible) (EC 4.1.3.30), encoded by ICL1 or ICL2.
- (2S,3R)-3-hydroxybutane-1,2,3-tricarboxylic acid + 3 H+ → pmet_r_0141 in the mitochondrion. (2S,3R)-3-Hydroxybutane-1,2,3-tricarboxylate hydro-lyase (arm), encoded by ACO2a or ACO2b.
- 1.382e-10 prot_W0T2Z0 [cytoplasm] + pmet_r_0141 [mitochondrion] → (Z)-but-2-ene-1,2,3-tricarboxylate [mitochondrion] + H2O [mitochondrion]. (2S,3R)-3-Hydroxybutane-1,2,3-tricarboxylate hydro-lyase (No1), encoded by ACO2a.
- 1.382e-10 prot_W0T7K6 [cytoplasm] + pmet_r_0141 [mitochondrion] → (Z)-but-2-ene-1,2,3-tricarboxylate [mitochondrion] + H2O [mitochondrion]. (2S,3R)-3-Hydroxybutane-1,2,3-tricarboxylate hydro-lyase (No2), encoded by ACO2b.
- 1.382e-10 prot_W0T7K6 [cytoplasm] + pmet_r_0141_REV [mitochondrion] → (2S,3R)-3-hydroxybutane-1,2,3-tricarboxylic acid [mitochondrion] + 3 H+ [mitochondrion]. (2S,3R)-3-Hydroxybutane-1,2,3-tricarboxylate hydro-lyase (reversible) (No2), encoded by ACO2b.
- 2-methylcitrate + CoA + H+ → H2O + oxaloacetate + propionyl-CoA in the cytoplasm. propanoyl-CoA:oxaloacetate C-propanoyltransferase (thioester-hydrolysing, 1-carboxyethyl-forming); (EC 2.3.3.5), encoded by CIT1 or CIT3.
- H2O + oxaloacetate + propionyl-CoA → 2-methylcitrate + CoA + H+ in the cytoplasm. propanoyl-CoA:oxaloacetate C-propanoyltransferase (thioester-hydrolysing, 1-carboxyethyl-forming); (reversible) (EC 2.3.3.5), encoded by CIT1 or CIT3.
- AMP + H+ + propionyl-CoA → pmet_r_0137_REV in the cytoplasm. Propionyladenylate:CoA propionyltransferase (reversible) (arm), encoded by ACS1 or ACS2.
- 2.9551e-08 prot_W0T8F1 + pmet_r_0137_REV → CoA + propionyladenylate in the cytoplasm. Propionyladenylate:CoA propionyltransferase (reversible) (No1), encoded by ACS1.
- CoA + propionyladenylate → pmet_r_0137 in the cytoplasm. Propionyladenylate:CoA propionyltransferase (arm), encoded by ACS1 or ACS2.
- 2.9551e-08 prot_W0T8F1 + pmet_r_0137 → AMP + H+ + propionyl-CoA in the cytoplasm. Propionyladenylate:CoA propionyltransferase (No1), encoded by ACS1.
- 2.9551e-08 prot_W0TC09 + pmet_r_0137 → AMP + H+ + propionyl-CoA in the cytoplasm. Propionyladenylate:CoA propionyltransferase (No2), encoded by ACS2.
- diphosphate + propionyladenylate → pmet_r_0139_REV in the cytoplasm. ATP:propanoate adenyltransferase (reversible) (arm), encoded by ACS1 or ACS2.
- 2.9551e-08 prot_W0T8F1 + pmet_r_0139_REV → ATP + propanoate in the cytoplasm. ATP:propanoate adenyltransferase (reversible) (No1), encoded by ACS1.
- ATP + propanoate → pmet_r_0139 in the cytoplasm. ATP:propanoate adenyltransferase (arm), encoded by ACS1 or ACS2.
- 2.7612e-06 prot_W0T8F1 + pmet_r_0139 → diphosphate + propionyladenylate in the cytoplasm. ATP:propanoate adenyltransferase (No1), encoded by ACS1.
- 2.7612e-06 prot_W0TC09 + pmet_r_0139 → diphosphate + propionyladenylate in the cytoplasm. ATP:propanoate adenyltransferase (No2), encoded by ACS2.
- 2.9551e-08 prot_W0TC09 + pmet_r_0139_REV → ATP + propanoate in the cytoplasm. ATP:propanoate adenyltransferase (reversible) (No2), encoded by ACS2.
- 2.9551e-08 prot_W0TC09 + pmet_r_0137_REV → CoA + propionyladenylate in the cytoplasm. Propionyladenylate:CoA propionyltransferase (reversible) (No2), encoded by ACS2.